pyruvate fermentation to propanoate I in an organism or community that the file does not name
Subsystem of C_acetobutylicum (DriesClose/Validation-PaRMMoSaHN), a genome-scale metabolic model of an organism or community that the file does not name. It holds 8 reactions and 5 genes.

reaction | equation | compartment | EC | gene rule | PMID
rxn00678_c0: (S)-2-Methyl-3-oxopropanoyl-CoA:pyruvate carboxyltransferase | Pyruvate + D-methylmalonyl-CoA <-> Oxaloacetate + Propionyl-CoA | cytosol | 2.1.3.1 | BCPNCO_13535 | -
rxn00799_c0: (S)-malate hydro-lyase (fumarate-forming) | L-Malate <-> H2O + Fumarate | cytosol | 4.2.1.2 | BCPNCO_01520 or BCPNCO_08550 | -
rxn08527_c0: fumarate reductase | Fumarate + Menaquinol 8 -> Succinate + Menaquinone 8 | cytosol | 1.3.5.1 | BCPNCO_00580 | -
rxn09272_c0: fumarate reductase complex (i.e. FRD, involved in anaerobic respiration, repressed in aerobic respiration) | Succinate + Ubiquinone-8 -> Fumarate + Ubiquinol-8 | cytosol | 1.3.5.1 | BCPNCO_05410 | -
rxn08528_c0: fumarate reductase | Fumarate + 2-Demethylmenaquinol 8 -> Succinate + 2-Demethylmenaquinone 8 | cytosol | 1.3.5.1 | BCPNCO_00580 | -
rxn09417_c0: Succinic dehydrogenase | Succinate + Ubiquinone-6 -> Fumarate + Ubiquinol-6 | cytosol | 1.3.5.1 | BCPNCO_05410 | -
rxn13706_c0: succinate dehydrogenase (menaquinol 7:0 proton) | Fumarate [cytosol] + mql7 [extracellular space] <-> Succinate [cytosol] + Menaquinone 7 [extracellular space] | several | 1.3.5.1 | BCPNCO_00580 | -
rxn13707_c0: succinate dehydrogenase (methylmenaquinol 7: 0proton) | Fumarate [cytosol] + methymenaquinol 7 [extracellular space] -> Succinate [cytosol] + methylmenaquinone 7 [extracellular space] | several | 1.3.5.1 | BCPNCO_00580 | -

Genes: BCPNCO_13535, BCPNCO_01520, BCPNCO_08550, BCPNCO_00580, BCPNCO_05410